Cholesterol biosynthesis 3 (Kandustch-Russell pathway) in Homo sapiens
Subsystem of model (SysBioChalmers/EnzymeConstrained_humanModels), a genome-scale metabolic model of Homo sapiens. It holds 16 reactions and 9 genes.

- H+ + lanosterol + NADPH -> 24,25-dihydrolanosterol + NADP+ in the cytosol. HMR_1535 (EC 1.3.1.72), encoded by DHCR24.
- 24,25-dihydrolanosterol + H+ + NADPH + O2 -> 4,4-dimethyl-14alpha-hydroxymethyl-5alpha-cholesta-8-en-3beta-ol + H2O + NADP+ in the cytosol. Sterol 14Alpha-Demethylase (EC 1.14.13.70), encoded by CYP51A1.
- 4,4-dimethyl-14alpha-hydroxymethyl-5alpha-cholesta-8-en-3beta-ol + H+ + NADPH + O2 -> 4,4-dimethyl-14alpha-formyl-5alpha-cholesta-8-en-3beta-ol + 2 H2O + NADP+ in the cytosol. Sterol 14Alpha-Demethylase (EC 1.14.13.70), encoded by CYP51A1.
- 4,4-dimethyl-14alpha-formyl-5alpha-cholesta-8-en-3beta-ol + NADPH + O2 -> 4,4-dimethyl-5alpha-cholesta-8,14-dien-3-beta-ol + formate + H2O + NADP+ in the cytosol. Sterol 14Alpha-Demethylase (EC 1.14.13.70), encoded by CYP51A1.
- 4,4-dimethyl-5alpha-cholesta-8,14-dien-3-beta-ol + H+ + NADPH -> 4,4-dimethyl-5alpha-cholesta-8-en-3-beta-ol + NADP+ in the cytosol. Delta14-Sterol Reductase (EC 1.3.1.70), encoded by LBR or TM7SF2. PMID 11111101.
- 4,4-dimethyl-5alpha-cholesta-8-en-3-beta-ol + H+ + NADPH + O2 -> 4alpha-hydroxymethyl-4beta-methyl-5alpha-cholesta-8-en-3beta-ol + H2O + NADP+ in the cytosol. Methylsterol Monooxygenase (EC 1.14.13.72), encoded by MSMO1 or FAXDC2.
- 4alpha-hydroxymethyl-4beta-methyl-5alpha-cholesta-8-en-3beta-ol + H+ + NADPH + O2 -> 4alpha-formyl-4beta-methyl-5alpha-cholesta-8-en-3beta-ol + 2 H2O + NADP+ in the cytosol. Methylsterol Monooxygenase (EC 1.14.13.72), encoded by MSMO1 or FAXDC2.
- 4alpha-formyl-4beta-methyl-5alpha-cholesta-8-en-3beta-ol + H+ + NADPH + O2 -> 4alpha-carboxy-4beta-methyl-5alpha-cholesta-8-en-3beta-ol + H2O + NADP+ in the cytosol. Methylsterol Monooxygenase (EC 1.14.13.72), encoded by MSMO1 or FAXDC2.
- 4alpha-carboxy-4beta-methyl-5alpha-cholesta-8-en-3beta-ol + NADP+ -> 4alpha-methyl-5alpha-cholesta-8-en-3-one + CO2 + H+ + NADPH in the cytosol. 3Beta-Hydroxysteroid-4Alpha-Carboxylate 3-Dehydrogenase (Decarboxylating) (EC 1.1.1.170), encoded by NSDHL.
- 4alpha-methyl-5alpha-cholesta-8-en-3-one + H+ + NADPH -> 4alpha-methyl-cholesta-8-enol + NADP+ in the cytosol. 3Beta-Hydroxysteroid 3-Dehydrogenase (EC 1.1.1.270), encoded by HSD17B7.
- 4alpha-methyl-cholesta-8-enol + H+ + NADPH + O2 -> 4alpha-hydroxymethyl-5alpha-cholesta-8-en-3beta-ol + H2O + NADP+ in the cytosol. Methylsterol Monooxygenase (EC 1.14.13.72), encoded by MSMO1 or FAXDC2.
- 4alpha-hydroxymethyl-5alpha-cholesta-8-en-3beta-ol + H+ + NADPH + O2 -> 4alpha-formyl-5alpha-cholesta-8-en-3beta-ol + 2 H2O + NADP+ in the cytosol. Methylsterol Monooxygenase (EC 1.14.13.72), encoded by MSMO1 or FAXDC2.
- 4alpha-formyl-5alpha-cholesta-8-en-3beta-ol + H+ + NADPH + O2 -> 4alpha-carboxy-5alpha-cholesta-8-en-3beta-ol + H2O + NADP+ in the cytosol. Methylsterol Monooxygenase (EC 1.14.13.72), encoded by MSMO1 or FAXDC2.
- 4alpha-carboxy-5alpha-cholesta-8-en-3beta-ol + NADP+ -> 5alpha-cholesta-8-en-3-one + CO2 + H+ + NADPH in the cytosol. 3Beta-Hydroxysteroid-4Alpha-Carboxylate 3-Dehydrogenase (Decarboxylating) (EC 1.1.1.170), encoded by NSDHL.
- 5alpha-cholesta-8-en-3-one + H+ + NADPH -> cholestenol + NADP+ in the cytosol. 3Beta-Hydroxysteroid 3-Dehydrogenase (EC 1.1.1.270), encoded by HSD17B7.
- cholestenol -> lathosterol in the cytosol. HMR_1553 (EC 5.3.3.5), encoded by EBP. PMID 11111101, 12133002, 4475632, 5810070.

Genes: DHCR24, CYP51A1, LBR, TM7SF2, MSMO1, FAXDC2, NSDHL, HSD17B7, EBP